Beta-alanine metabolism in Blautia nov ERR2221269
Subsystem of AGORA2 Blautia nov ERR2221269, a genome-scale metabolic model of Blautia nov ERR2221269, version 2.01. It holds 3 reactions and 1 gene.

- 4-Aminobutanal + Water + Nicotinamide adenine dinucleotide => 4-Aminobutanoate + 2 proton + Nicotinamide adenine dinucleotide - reduced in the cytosol. Aminobutyraldehyde Dehydrogenase (EC 1.2.1.-, 1.2.1.19, 1.2.1.3), encoded by ERR2221269.contigs.RAST.CDS.864.
- 4-Aminobutanal + Water + Nicotinamide adenine dinucleotide phosphate <=> 4-Aminobutanoate + 2 proton + Nicotinamide adenine dinucleotide phosphate - reduced in the cytosol. 4-Aminobutyraldehyde:nad[c]+ oxidoreductase (EC 1.2.1.3), encoded by ERR2221269.contigs.RAST.CDS.864.
- beta-Aminopropion aldehyde + Water + Nicotinamide adenine dinucleotide => beta-alanine + 2 proton + Nicotinamide adenine dinucleotide - reduced in the cytosol. Beta-Aminopropion Aldehyde:NAD+ Oxidoreductase, encoded by ERR2221269.contigs.RAST.CDS.864.